output (mishakula-group/BioEMMA_article): inosine 5'-phosphate degradation
Organism: an organism or community that the file does not name
30 reactions and 16 genes.

- H2O + AMP → Phosphate + Adenosine in the cytosol. Adenosine 5'-monophosphate phosphohydrolase (EC 3.1.3.5), encoded by BJKHBEAE_00796 or BJKHBEAE_02280 or BJKHBEAE_02450 or BJKHBEAE_02545 or BJKHBEAE_02708 or BJKHBEAE_03746.
- Phosphate + Adenosine ⇌ Adenine + Ribose 1-phosphate in the cytosol. Adenosine:phosphate alpha-D-ribosyltransferase (EC 2.4.2.1), encoded by BJKHBEAE_00655 or BJKHBEAE_01301 or BJKHBEAE_02291.
- Phosphate + Deoxyadenosine ⇌ Adenine + deoxyribose-1-phosphate in the cytosol. Deoxyadenosine:orthophosphate ribosyltransferase (EC 2.4.2.1), encoded by BJKHBEAE_00655 or BJKHBEAE_01301 or BJKHBEAE_02291.
- Phosphate + Deoxyguanosine ⇌ Guanine + deoxyribose-1-phosphate in the cytosol. Deoxyguanosine:orthophosphate ribosyltransferase (EC 2.4.2.2, 2.4.2.4), encoded by BJKHBEAE_00655 or BJKHBEAE_01301 or BJKHBEAE_02289 or BJKHBEAE_02291.
- Phosphate + Guanosine ⇌ Ribose 1-phosphate + Guanine in the cytosol. guanosine:phosphate alpha-D-ribosyltransferase (EC 2.4.2.1), encoded by BJKHBEAE_00655 or BJKHBEAE_01301 or BJKHBEAE_02291.
- Phosphate + Inosine ⇌ Ribose 1-phosphate + HYXN in the cytosol. inosine:phosphate alpha-D-ribosyltransferase (EC 2.4.2.1), encoded by BJKHBEAE_00655 or BJKHBEAE_01301 or BJKHBEAE_02291.
- H2O + NAD + HYXN ⇌ H+ + NADH + XAN in the cytosol. hypoxanthine:NAD+ oxidoreductase (EC 1.17.1.4), encoded by BJKHBEAE_02328 or BJKHBEAE_02343 or BJKHBEAE_04189.
- H2O + NAD + XAN ⇌ H+ + NADH + Urate in the cytosol. xanthine:NAD+ oxidoreductase (EC 1.17.1.4), encoded by (BJKHBEAE_02328 or BJKHBEAE_02343 or BJKHBEAE_04189) and BJKHBEAE_02329 and BJKHBEAE_02330.
- Phosphate + Deoxyinosine ⇌ HYXN + deoxyribose-1-phosphate in the cytosol. Deoxyinosine:orthophosphate ribosyltransferase (EC 2.4.2.2, 2.4.2.4), encoded by BJKHBEAE_00655 or BJKHBEAE_01301 or BJKHBEAE_02289 or BJKHBEAE_02291.
- Phosphate + Deoxyuridine ⇌ Uracil + deoxyribose-1-phosphate in the cytosol. deoxyuridine:orthophosphate 2-deoxy-D-ribosyltransferase (EC 2.4.2.2, 2.4.2.4), encoded by BJKHBEAE_00655 or BJKHBEAE_01301 or BJKHBEAE_02289 or BJKHBEAE_02291.
- Phosphate + Nebularine ⇌ Ribose 1-phosphate + Purine in the cytosol. purine-nucleoside:phosphate ribosyltransferase (EC 2.4.2.1), encoded by BJKHBEAE_00655 or BJKHBEAE_01301 or BJKHBEAE_02291.
- H2O + CMP → Phosphate + Cytidine in the cytosol. Cytidine-5'-monophosphate phosphohydrolase (EC 3.1.3.5), encoded by BJKHBEAE_00796 or BJKHBEAE_02280 or BJKHBEAE_02450 or BJKHBEAE_02545 or BJKHBEAE_02708 or BJKHBEAE_03746.
- H2O + UMP → Phosphate + Uridine in the cytosol. Uridine 5'-monophosphate phosphohydrolase (EC 3.1.3.5), encoded by BJKHBEAE_00796 or BJKHBEAE_02280 or BJKHBEAE_02450 or BJKHBEAE_02545 or BJKHBEAE_02708 or BJKHBEAE_03746.
- H2O + IMP → Phosphate + Inosine in the cytosol. Inosine 5'-monophosphate phosphohydrolase (EC 3.1.3.5), encoded by BJKHBEAE_00796 or BJKHBEAE_02280 or BJKHBEAE_02450 or BJKHBEAE_02545 or BJKHBEAE_02708 or BJKHBEAE_03746.
- H2O + NAD + IMP ⇌ H+ + NADH + XMP in the cytosol. IMP:NAD+ oxidoreductase (EC 1.1.1.205), encoded by BJKHBEAE_01196.
- H2O + XMP → Phosphate + Xanthosine in the cytosol. Xanthosine 5'-phosphate phosphohydrolase (EC 3.1.3.5), encoded by BJKHBEAE_00796 or BJKHBEAE_02280 or BJKHBEAE_02450 or BJKHBEAE_02545 or BJKHBEAE_02708 or BJKHBEAE_03746.
- Phosphate + Xanthosine → Ribose 1-phosphate + XAN in the cytosol. Xanthosine:orthophosphate ribosyltransferase (EC 2.4.2.1), encoded by BJKHBEAE_00655 or BJKHBEAE_01301 or BJKHBEAE_02291.
- H2O + GMP → Phosphate + Guanosine in the cytosol. Guanosine 5'-monophosphate phosphohydrolase (EC 3.1.3.5), encoded by BJKHBEAE_00796 or BJKHBEAE_02280 or BJKHBEAE_02450 or BJKHBEAE_02545 or BJKHBEAE_02708 or BJKHBEAE_03746.
- H2O + dTMP → Phosphate + Thymidine in the cytosol. Thymidylate 5'-phosphohydrolase (EC 3.1.3.5), encoded by BJKHBEAE_00796 or BJKHBEAE_02280 or BJKHBEAE_02450 or BJKHBEAE_02545 or BJKHBEAE_02708 or BJKHBEAE_03746.
- H2O + dCMP → Phosphate + Deoxycytidine in the cytosol. 2'-Deoxycytidine 5'-monophosphate phosphohydrolase (EC 3.1.3.5), encoded by BJKHBEAE_00796 or BJKHBEAE_02280 or BJKHBEAE_02450 or BJKHBEAE_02545 or BJKHBEAE_02708 or BJKHBEAE_03746.
- H2O + dGMP → Phosphate + Deoxyguanosine in the cytosol. 2'-Deoxyguanosine 5'-monophosphate phosphohydrolase (EC 3.1.3.5), encoded by BJKHBEAE_00796 or BJKHBEAE_02280 or BJKHBEAE_02450 or BJKHBEAE_02545 or BJKHBEAE_02708 or BJKHBEAE_03746.
- H2O + dAMP → Phosphate + Deoxyadenosine in the cytosol. 2'-Deoxyadenosine 5'-monophosphate phosphohydrolase (EC 3.1.3.5), encoded by BJKHBEAE_00796 or BJKHBEAE_02280 or BJKHBEAE_02450 or BJKHBEAE_02545 or BJKHBEAE_02708 or BJKHBEAE_03746.
- H2O + dUMP → Phosphate + Deoxyuridine in the cytosol. 2'-Deoxyuridine 5'-monophosphate phosphohydrolase (EC 3.1.3.5), encoded by BJKHBEAE_00796 or BJKHBEAE_02280 or BJKHBEAE_02450 or BJKHBEAE_02545 or BJKHBEAE_02708 or BJKHBEAE_03746.
- H2O + Nicotinamide ribonucleotide → Phosphate + N-Ribosylnicotinamide in the cytosol. Nicotinamide ribonucleotide phosphohydrolase (EC 3.1.3.5), encoded by BJKHBEAE_00796 or BJKHBEAE_02280 or BJKHBEAE_02450 or BJKHBEAE_02545 or BJKHBEAE_02708 or BJKHBEAE_03746.
- Phosphate + N-Ribosylnicotinamide → H+ + Ribose 1-phosphate + Nicotinamide in the cytosol. N-Ribosylnicotinamide:orthophosphate ribosyltransferase (EC 2.4.2.1), encoded by BJKHBEAE_00655 or BJKHBEAE_01301 or BJKHBEAE_02291.
- H2O + Nicotinate ribonucleotide → Phosphate + Nicotinate D-ribonucleoside in the cytosol. Nicotinate D-ribonucleotide phosphohydrolase (EC 3.1.3.5), encoded by BJKHBEAE_00796 or BJKHBEAE_02280 or BJKHBEAE_02450 or BJKHBEAE_02545 or BJKHBEAE_02708 or BJKHBEAE_03746.
- Phosphate + Nicotinate D-ribonucleoside → H+ + Ribose 1-phosphate + Niacin in the cytosol. Nicotinate D-ribonucleoside:orthophosphate ribosyltransferase (EC 2.4.2.1), encoded by BJKHBEAE_00655 or BJKHBEAE_01301 or BJKHBEAE_02291.
- H2O + 5'-Ribonucleotide → Phosphate + H+ + Ribonucleoside in the cytosol. 5'-ribonucleotide phosphohydrolase (EC 3.1.3.5), encoded by BJKHBEAE_00796 or BJKHBEAE_02280 or BJKHBEAE_02450 or BJKHBEAE_02545 or BJKHBEAE_02708 or BJKHBEAE_03746.
- H2O + dIMP → Phosphate + Deoxyinosine in the cytosol. 5'-nucleotidase (dIMP) (EC 3.1.3.5), encoded by BJKHBEAE_00796 or BJKHBEAE_02280 or BJKHBEAE_02450 or BJKHBEAE_02545 or BJKHBEAE_02708 or BJKHBEAE_03746.
- H2O + NAD + 6-Thioinosine 5'-monophosphate ⇌ H+ + NADH + 6-Thioxanthine 5'-monophosphate in the cytosol. 6-thioinosine 5'-monophosphate:NAD+ oxidoreductase (EC 1.1.1.205), encoded by BJKHBEAE_01196.